Reactions with no subsystem in an organism or community that the file does not name (part 2 of 3)
Subsystem of Automatically generated from KEGG database (eljungqvist/eciGEL), a genome-scale metabolic model of an organism or community that the file does not name. It holds 850 reactions and 636 genes.

248. usage_prot_AKU25700.1
   prot_pool -> prot_AKU25700.1  (cytosol)
   Genes: IB49_03685

249. Dihydrolipoamide:NAD+ oxidoreductase, EC 1.8.1.4
   NAD+ + Dihydrolipoamide + 0.311555 prot_AKU25700.1 -> NADH + H+ + Lipoamide  (cytosol)
   Genes: IB49_03685
   Note: Included by getKEGGModelForOrganism (using HMMs)

250. Dihydrolipoamide:NAD+ oxidoreductase (reversible), EC 1.8.1.4
   NADH + H+ + Lipoamide + 15.4312 prot_AKU27574.1 -> NAD+ + Dihydrolipoamide  (cytosol)
   Genes: IB49_15580
   Note: Included by getKEGGModelForOrganism (using HMMs)

251. Dihydrolipoamide:NAD+ oxidoreductase, EC 1.8.1.4
   NAD+ + Dihydrolipoamide + 3.88907 prot_AKU27574.1 -> NADH + H+ + Lipoamide  (cytosol)
   Genes: IB49_15580
   Note: Included by getKEGGModelForOrganism (using HMMs)

252. Dihydrolipoamide:NAD+ oxidoreductase (reversible), EC 1.8.1.4
   NADH + H+ + Lipoamide + 0.257344 prot_AKU25700.1 -> NAD+ + Dihydrolipoamide  (cytosol)
   Genes: IB49_03685
   Note: Included by getKEGGModelForOrganism (using HMMs)

253. usage_prot_AKU25701.1
   prot_pool -> prot_AKU25701.1  (cytosol)
   Genes: IB49_03690

254. usage_prot_AKU25702.1
   prot_pool -> prot_AKU25702.1  (cytosol)
   Genes: IB49_03695

255. L-valine:NADP+ oxidoreductase (deaminating), EC 1.4.1.8
   H2O + NADP+ + L-Valine + 20.43 prot_AKU25702.1 -> NADPH + Ammonia + 2 H+ + 3-Methyl-2-oxobutanoic acid  (cytosol)
   Genes: IB49_03695
   Note: Included by getKEGGModelForOrganism (using HMMs)

256. usage_prot_AKU25704.1
   prot_pool -> prot_AKU25704.1  (cytosol)
   Genes: IB49_03710

257. usage_prot_AKU25710.1
   prot_pool -> prot_AKU25710.1  (cytosol)
   Genes: IB49_03750

258. usage_prot_AKU25711.1
   prot_pool -> prot_AKU25711.1  (cytosol)
   Genes: IB49_03760

259. usage_prot_AKU25714.1
   prot_pool -> prot_AKU25714.1  (cytosol)
   Genes: IB49_03775

260. usage_prot_AKU25717.1
   prot_pool -> prot_AKU25717.1  (cytosol)
   Genes: IB49_03790

261. usage_prot_AKU25718.1
   prot_pool -> prot_AKU25718.1  (cytosol)
   Genes: IB49_03795

262. usage_prot_AKU25737.1
   prot_pool -> prot_AKU25737.1  (cytosol)
   Genes: IB49_03900

263. usage_prot_AKU25739.1
   prot_pool -> prot_AKU25739.1  (cytosol)
   Genes: IB49_03915

264. usage_prot_AKU25740.1
   prot_pool -> prot_AKU25740.1  (cytosol)
   Genes: IB49_03920

265. usage_prot_AKU25741.1
   prot_pool -> prot_AKU25741.1  (cytosol)
   Genes: IB49_03925

266. usage_prot_AKU25742.1
   prot_pool -> prot_AKU25742.1  (cytosol)
   Genes: IB49_03930

267. usage_prot_AKU25757.1
   prot_pool -> prot_AKU25757.1  (cytosol)
   Genes: IB49_04020

268. usage_prot_AKU25762.1
   prot_pool -> prot_AKU25762.1  (cytosol)
   Genes: IB49_04055

269. usage_prot_AKU25766.1
   prot_pool -> prot_AKU25766.1  (cytosol)
   Genes: IB49_04075

270. Phosphate_import
   2 H2O [cytosol] + 2 ATP [cytosol] + Orthophosphate_e [extracellular] + 0.0346965 prot_AKU25766.1 [cytosol] + 0.036463 prot_AKU25771.1 [cytosol] + 0.0352543 prot_AKU25773.1 [cytosol] -> 2 ADP [cytosol] + 3 Orthophosphate [cytosol] + 2 H+ [cytosol]
   Genes: IB49_04110 and IB49_04100 and IB49_04075

271. usage_prot_AKU25771.1
   prot_pool -> prot_AKU25771.1  (cytosol)
   Genes: IB49_04100

272. usage_prot_AKU25773.1
   prot_pool -> prot_AKU25773.1  (cytosol)
   Genes: IB49_04110

273. usage_prot_AKU25775.1
   prot_pool -> prot_AKU25775.1  (cytosol)
   Genes: IB49_04125

274. usage_prot_AKU25784.1
   prot_pool -> prot_AKU25784.1  (cytosol)
   Genes: IB49_04180

275. usage_prot_AKU25787.1
   prot_pool -> prot_AKU25787.1  (cytosol)
   Genes: IB49_04195

276. Complex_III
   0.5 Oxygen [cytosol] + 4 H+ [cytosol] + Q-cytochromeH2 [cytosol] + 0.00145333 prot_AKU25787.1 [cytosol] + 0.00127186 prot_AKU26355.1 [cytosol] + 0.00122725 prot_AKU26701.1 [cytosol] + 0.00257601 prot_AKU26702.1 [cytosol] + 0.00821719 prot_AKU26703.1 [cytosol] + 0.00381268 prot_AKU26704.1 [cytosol] + 0.00561518 prot_AKU27207.1 [cytosol] + 0.00440602 prot_AKU27208.1 [cytosol] + 0.00451179 prot_AKU27593.1 [cytosol] + 0.0077336 prot_AKU27594.1 [cytosol] + 0.00262395 prot_AKU27595.1 [cytosol] + 0.00144506 prot_AKU27596.1 [cytosol] + 0.00679018 prot_AKU27955.1 [cytosol] + 0.00191213 prot_AKU27956.1 [cytosol] -> H2O [cytosol] + 4 H_e [extracellular] + Q-cytochrome [cytosol]
   Genes: IB49_04195 and IB49_07675 and IB49_09840 and IB49_09845 and IB49_09850 and IB49_09855 and IB49_15690 and IB49_15695 and IB49_15700 and IB49_15705 and IB49_18085 and IB49_18090 and IB49_13285 and IB49_13290

277. Complex_I
   NADH [cytosol] + 5 H+ [cytosol] + Q-cytochrome [cytosol] + 0.0107439 prot_AKU25881.1 [cytosol] + 0.00675427 prot_AKU25985.1 [cytosol] + 0.00555859 prot_AKU25986.1 [cytosol] + 0.0088621 prot_AKU26222.1 [cytosol] + 0.0103748 prot_AKU26606.1 [cytosol] + 0.0107682 prot_AKU26607.1 [cytosol] + 0.0130858 prot_AKU26608.1 [cytosol] + 0.00212161 prot_AKU26609.1 [cytosol] + 0.00361147 prot_AKU26610.1 [cytosol] + 0.00317023 prot_AKU26611.1 [cytosol] + 0.00722638 prot_AKU26612.1 [cytosol] + 0.00819114 prot_AKU26613.1 [cytosol] + 0.00370261 prot_AKU26614.1 [cytosol] + 0.00277476 prot_AKU26615.1 [cytosol] -> NAD+ [cytosol] + 4 H_e [extracellular] + Q-cytochromeH2 [cytosol]
   Genes: IB49_09280 and IB49_09330 and IB49_09325 and IB49_09315 and IB49_09310 and IB49_09305 and IB49_09300 and IB49_09295 and IB49_09290 and IB49_09285 and IB49_09280 and IB49_05305 and IB49_05310 and IB49_04735 and IB49_06865

278. Complex_II
   Succinate + Q-cytochrome + 0.0472964 prot_AKU25972.1 + 0.109315 prot_AKU25973.1 + 0.0392438 prot_AKU25974.1 -> Fumarate + Q-cytochromeH2  (cytosol)
   Genes: IB49_05230 and IB49_05235 and IB49_05240

279. usage_prot_AKU25790.1
   prot_pool -> prot_AKU25790.1  (cytosol)
   Genes: IB49_04210

280. usage_prot_AKU25795.1
   prot_pool -> prot_AKU25795.1  (cytosol)
   Genes: IB49_04245

281. usage_prot_AKU25804.1
   prot_pool -> prot_AKU25804.1  (cytosol)
   Genes: IB49_04300

282. usage_prot_AKU25812.1
   prot_pool -> prot_AKU25812.1  (cytosol)
   Genes: IB49_04340

283. usage_prot_AKU25817.1
   prot_pool -> prot_AKU25817.1  (cytosol)
   Genes: IB49_04370

284. usage_prot_AKU25836.1
   prot_pool -> prot_AKU25836.1  (cytosol)
   Genes: IB49_04475

285. usage_prot_AKU25851.1
   prot_pool -> prot_AKU25851.1  (cytosol)
   Genes: IB49_04570

286. O-Succinyl-L-homoserine succinate-lyase (adding cysteine), EC 2.5.1.48
   L-Cysteine + O-Succinyl-L-homoserine + 0.00896933 prot_AKU25851.1 -> Succinate + H+ + Cystathionine  (cytosol)
   Genes: IB49_04570
   Note: Included by getKEGGModelForOrganism (using HMMs)

287. Selenocystathionine Lysteine-lyase (deaminating), EC 4.4.1.1
   H2O + L-Selenocystathionine + 0.00727988 prot_AKU25851.1 -> Ammonia + H+ + 2-Oxobutanoate + L-Selenocysteine  (cytosol)
   Genes: IB49_04570
   Note: Included by getKEGGModelForOrganism (using HMMs)

288. (S)-2-Aceto-2-hydroxybutanoate pyruvate-lyase (carboxylating), EC 2.2.1.6
   2-Oxobutanoate + 2-(alpha-Hydroxyethyl)thiamine diphosphate + 0.00231106 prot_AKU25962.1 + 0.00760289 prot_AKU25963.1 -> Thiamin diphosphate + (S)-2-Aceto-2-hydroxybutanoate  (cytosol)
   Genes: IB49_05185 and IB49_05180
   Note: Included by getKEGGModelForOrganism (using HMMs)

289. (S)-2-Aceto-2-hydroxybutanoate pyruvate-lyase (carboxylating) (reversible), EC 2.2.1.6
   Thiamin diphosphate + (S)-2-Aceto-2-hydroxybutanoate + 0.0005941 prot_AKU25962.1 + 0.00195446 prot_AKU25963.1 -> 2-Oxobutanoate + 2-(alpha-Hydroxyethyl)thiamine diphosphate  (cytosol)
   Genes: IB49_05185 and IB49_05180
   Note: Included by getKEGGModelForOrganism (using HMMs)

290. O3-Acetyl-L-serine acetate-lyase (adding hydrogen sulfide) (reversible), EC 2.5.1.47
   Acetate + H+ + L-Selenocysteine + 0.0678978 prot_AKU26812.1 -> O-Acetyl-L-serine + Hydrogen selenide  (cytosol)
   Genes: IB49_10545
   Note: Included by getKEGGModelForOrganism (using HMMs)

291. O3-Acetyl-L-serine acetate-lyase (adding hydrogen sulfide), EC 2.5.1.47
   O-Acetyl-L-serine + Hydrogen selenide + 1.29556 prot_AKU26812.1 -> Acetate + H+ + L-Selenocysteine  (cytosol)
   Genes: IB49_10545
   Note: Included by getKEGGModelForOrganism (using HMMs)

292. O3-acetyl-L-serine:thiosulfate 2-amino-2-carboxyethyltransferase (reducing, L-cysteine-forming); (reversible), EC 2.5.1.47, 2.5.1.49
   Acetate + Sulfite + L-Cysteine + Thioredoxin disulfide + 46.8965 prot_AKU26812.1 -> Thiosulfate + Thioredoxin + O-Acetyl-L-serine  (cytosol)
   Genes: IB49_10545
   Note: Included by getKEGGModelForOrganism (using HMMs)

293. O3-acetyl-L-serine:thiosulfate 2-amino-2-carboxyethyltransferase (reducing, L-cysteine-forming);, EC 2.5.1.47, 2.5.1.49
   Thiosulfate + Thioredoxin + O-Acetyl-L-serine + 5.36718 prot_AKU26812.1 -> Acetate + Sulfite + L-Cysteine + Thioredoxin disulfide  (cytosol)
   Genes: IB49_10545
   Note: Included by getKEGGModelForOrganism (using HMMs)

294. O3-acetyl-L-serine:thiosulfate 2-amino-2-carboxyethyltransferase (reducing, L-cysteine-forming); (reversible), EC 2.5.1.47, 2.5.1.49
   Acetate + Sulfite + L-Cysteine + Thioredoxin disulfide + 9.08497 prot_AKU27005.1 -> Thiosulfate + Thioredoxin + O-Acetyl-L-serine  (cytosol)
   Genes: IB49_11840
   Note: Included by getKEGGModelForOrganism (using HMMs)

295. O3-acetyl-L-serine:thiosulfate 2-amino-2-carboxyethyltransferase (reducing, L-cysteine-forming);, EC 2.5.1.47, 2.5.1.49
   Thiosulfate + Thioredoxin + O-Acetyl-L-serine + 14.683 prot_AKU27005.1 -> Acetate + Sulfite + L-Cysteine + Thioredoxin disulfide  (cytosol)
   Genes: IB49_11840
   Note: Included by getKEGGModelForOrganism (using HMMs)

296. O-Acetylhomoserine succinate-lyase (adding cysteine) (reversible), EC 2.5.1.48
   Acetate + H+ + L-Selenocystathionine + 1.37532 prot_AKU25851.1 -> O-Acetyl-L-homoserine + L-Selenocysteine  (cytosol)
   Genes: IB49_04570
   Note: Included by getKEGGModelForOrganism (using HMMs)

297. O-Acetylhomoserine succinate-lyase (adding cysteine), EC 2.5.1.48
   O-Acetyl-L-homoserine + L-Selenocysteine + 14.6086 prot_AKU25851.1 -> Acetate + H+ + L-Selenocystathionine  (cytosol)
   Genes: IB49_04570
   Note: Included by getKEGGModelForOrganism (using HMMs)

298. O-Acetylhomoserine succinate-lyase (adding cysteine) (reversible), EC 2.5.1.48
   Acetate + H+ + L-Selenocystathionine + 0.332102 prot_AKU27429.1 -> O-Acetyl-L-homoserine + L-Selenocysteine  (cytosol)
   Genes: IB49_14655
   Note: Included by getKEGGModelForOrganism (using HMMs)

299. O-Acetylhomoserine succinate-lyase (adding cysteine), EC 2.5.1.48
   O-Acetyl-L-homoserine + L-Selenocysteine + 0.636755 prot_AKU27429.1 -> Acetate + H+ + L-Selenocystathionine  (cytosol)
   Genes: IB49_14655
   Note: Included by getKEGGModelForOrganism (using HMMs)

300. L-Serine hydro-lyase (adding homocysteine) (reversible), EC 4.2.1.22
   H2O + L-Selenocystathionine + 16.4623 prot_AKU27936.1 -> L-Serine + Selenohomocysteine  (cytosol)
   Genes: IB49_17970
   Note: Included by getKEGGModelForOrganism (using HMMs)

301. L-Serine hydro-lyase (adding homocysteine), EC 4.2.1.22
   L-Serine + Selenohomocysteine + 5.10425 prot_AKU27936.1 -> H2O + L-Selenocystathionine  (cytosol)
   Genes: IB49_17970
   Note: Included by getKEGGModelForOrganism (using HMMs)

302. O-Succinyl-L-homoserine succinate-lyase (adding cysteine), EC 2.5.1.48
   L-Cysteine + O-Succinyl-L-homoserine + 0.00936698 prot_AKU27429.1 -> Succinate + H+ + Cystathionine  (cytosol)
   Genes: IB49_14655
   Note: Included by getKEGGModelForOrganism (using HMMs)

303. NADPH:oxidized-thioredoxin oxidoreductase (reversible), EC 1.8.1.9
   NADPH + H+ + Thioredoxin disulfide + 0.144095 prot_AKU26323.1 -> NADP+ + Thioredoxin  (cytosol)
   Genes: IB49_07485
   Note: Included by getKEGGModelForOrganism (using HMMs)

304. NADPH:oxidized-thioredoxin oxidoreductase, EC 1.8.1.9
   NADP+ + Thioredoxin + 0.0769474 prot_AKU26323.1 -> NADPH + H+ + Thioredoxin disulfide  (cytosol)
   Genes: IB49_07485
   Note: Included by getKEGGModelForOrganism (using HMMs)

305. usage_prot_AKU25852.1
   prot_pool -> prot_AKU25852.1  (cytosol)
   Genes: IB49_04575

306. usage_prot_AKU25853.1
   prot_pool -> prot_AKU25853.1  (cytosol)
   Genes: IB49_04580

307. usage_prot_AKU25859.1
   prot_pool -> prot_AKU25859.1  (cytosol)
   Genes: IB49_04610

308. usage_prot_AKU25881.1
   prot_pool -> prot_AKU25881.1  (cytosol)
   Genes: IB49_04735

309. usage_prot_AKU25884.1
   prot_pool -> prot_AKU25884.1  (cytosol)
   Genes: IB49_04755

310. usage_prot_AKU25885.1
   prot_pool -> prot_AKU25885.1  (cytosol)
   Genes: IB49_04760

311. usage_prot_AKU25899.1
   prot_pool -> prot_AKU25899.1  (cytosol)
   Genes: IB49_04840

312. usage_prot_AKU25902.1
   prot_pool -> prot_AKU25902.1  (cytosol)
   Genes: IB49_04855

313. usage_prot_AKU25903.1
   prot_pool -> prot_AKU25903.1  (cytosol)
   Genes: IB49_04860

314. usage_prot_AKU25904.1
   prot_pool -> prot_AKU25904.1  (cytosol)
   Genes: IB49_04865

315. usage_prot_AKU25907.1
   prot_pool -> prot_AKU25907.1  (cytosol)
   Genes: IB49_04880

316. usage_prot_AKU25908.1
   prot_pool -> prot_AKU25908.1  (cytosol)
   Genes: IB49_04885

317. usage_prot_AKU25944.1
   prot_pool -> prot_AKU25944.1  (cytosol)
   Genes: IB49_05090

318. usage_prot_AKU25945.1
   prot_pool -> prot_AKU25945.1  (cytosol)
   Genes: IB49_05095

319. usage_prot_AKU25946.1
   prot_pool -> prot_AKU25946.1  (cytosol)
   Genes: IB49_05100

320. usage_prot_AKU25947.1
   prot_pool -> prot_AKU25947.1  (cytosol)
   Genes: IB49_05105

321. usage_prot_AKU25949.1
   prot_pool -> prot_AKU25949.1  (cytosol)
   Genes: IB49_05115

322. usage_prot_AKU25957.1
   prot_pool -> prot_AKU25957.1  (cytosol)
   Genes: IB49_05155

323. (2R,3S)-3-isopropylmalate hydro-lyase (2-isopropylmaleate-forming), EC 4.2.1.33
   alpha-Isopropylmalate + 0.0496671 prot_AKU25957.1 -> (2R,3S)-3-Isopropylmalate  (cytosol)
   Genes: IB49_05155
   Note: Included by getKEGGModelForOrganism (using HMMs)

324. (2R,3S)-3-isopropylmalate hydro-lyase (2-isopropylmaleate-forming) (reversible), EC 4.2.1.33
   (2R,3S)-3-Isopropylmalate + 0.0113072 prot_AKU25958.1 -> alpha-Isopropylmalate  (cytosol)
   Genes: IB49_05160
   Note: Included by getKEGGModelForOrganism (using HMMs)

325. (2R,3S)-3-isopropylmalate hydro-lyase (2-isopropylmaleate-forming), EC 4.2.1.33
   alpha-Isopropylmalate + 0.306184 prot_AKU25958.1 -> (2R,3S)-3-Isopropylmalate  (cytosol)
   Genes: IB49_05160
   Note: Included by getKEGGModelForOrganism (using HMMs)

326. (2R,3S)-3-isopropylmalate hydro-lyase (2-isopropylmaleate-forming) (reversible), EC 4.2.1.33
   (2R,3S)-3-Isopropylmalate + 1.56223 prot_AKU25957.1 -> alpha-Isopropylmalate  (cytosol)
   Genes: IB49_05155
   Note: Included by getKEGGModelForOrganism (using HMMs)

327. usage_prot_AKU25958.1
   prot_pool -> prot_AKU25958.1  (cytosol)
   Genes: IB49_05160

328. usage_prot_AKU25959.1
   prot_pool -> prot_AKU25959.1  (cytosol)
   Genes: IB49_05165

329. usage_prot_AKU25960.1
   prot_pool -> prot_AKU25960.1  (cytosol)
   Genes: IB49_05170

330. usage_prot_AKU25961.1
   prot_pool -> prot_AKU25961.1  (cytosol)
   Genes: IB49_05175

331. usage_prot_AKU25962.1
   prot_pool -> prot_AKU25962.1  (cytosol)
   Genes: IB49_05180

332. usage_prot_AKU25963.1
   prot_pool -> prot_AKU25963.1  (cytosol)
   Genes: IB49_05185

333. usage_prot_AKU25964.1
   prot_pool -> prot_AKU25964.1  (cytosol)
   Genes: IB49_05190

334. usage_prot_AKU25966.1
   prot_pool -> prot_AKU25966.1  (cytosol)
   Genes: IB49_05200

335. usage_prot_AKU25969.1
   prot_pool -> prot_AKU25969.1  (cytosol)
   Genes: IB49_05215

336. usage_prot_AKU25972.1
   prot_pool -> prot_AKU25972.1  (cytosol)
   Genes: IB49_05230

337. usage_prot_AKU25973.1
   prot_pool -> prot_AKU25973.1  (cytosol)
   Genes: IB49_05235

338. usage_prot_AKU25974.1
   prot_pool -> prot_AKU25974.1  (cytosol)
   Genes: IB49_05240

339. usage_prot_AKU25982.1
   prot_pool -> prot_AKU25982.1  (cytosol)
   Genes: IB49_05285

340. usage_prot_AKU25985.1
   prot_pool -> prot_AKU25985.1  (cytosol)
   Genes: IB49_05305

341. usage_prot_AKU25986.1
   prot_pool -> prot_AKU25986.1  (cytosol)
   Genes: IB49_05310

342. usage_prot_AKU25987.1
   prot_pool -> prot_AKU25987.1  (cytosol)
   Genes: IB49_05315

343. usage_prot_AKU25989.1
   prot_pool -> prot_AKU25989.1  (cytosol)
   Genes: IB49_05325

344. usage_prot_AKU25995.1
   prot_pool -> prot_AKU25995.1  (cytosol)
   Genes: IB49_05360

345. usage_prot_AKU26001.1
   prot_pool -> prot_AKU26001.1  (cytosol)
   Genes: IB49_05390

346. usage_prot_AKU26004.1
   prot_pool -> prot_AKU26004.1  (cytosol)
   Genes: IB49_05405

347. Molybdate_import
   2 H2O [cytosol] + 2 ATP [cytosol] + Molybdate_e [extracellular] + 0.00159399 prot_AKU26004.1 [cytosol] + 0.0013141 prot_AKU27356.1 [cytosol] -> 2 ADP [cytosol] + 2 Orthophosphate [cytosol] + 2 H+ [cytosol] + Molybdate [cytosol]
   Genes: IB49_05405 and IB49_14195

348. usage_prot_AKU26024.1
   prot_pool -> prot_AKU26024.1  (cytosol)
   Genes: IB49_05515

349. usage_prot_AKU26025.1
   prot_pool -> prot_AKU26025.1  (cytosol)
   Genes: IB49_05520

350. usage_prot_AKU26026.1
   prot_pool -> prot_AKU26026.1  (cytosol)
   Genes: IB49_05525

351. usage_prot_AKU26028.1
   prot_pool -> prot_AKU26028.1  (cytosol)
   Genes: IB49_05535

352. usage_prot_AKU26031.1
   prot_pool -> prot_AKU26031.1  (cytosol)
   Genes: IB49_05555

353. usage_prot_AKU26032.1
   prot_pool -> prot_AKU26032.1  (cytosol)
   Genes: IB49_05565

354. usage_prot_AKU26035.1
   prot_pool -> prot_AKU26035.1  (cytosol)
   Genes: IB49_05580

355. usage_prot_AKU26036.1
   prot_pool -> prot_AKU26036.1  (cytosol)
   Genes: IB49_05585

356. usage_prot_AKU26037.1
   prot_pool -> prot_AKU26037.1  (cytosol)
   Genes: IB49_05590

357. usage_prot_AKU26038.1
   prot_pool -> prot_AKU26038.1  (cytosol)
   Genes: IB49_05595

358. usage_prot_AKU26040.1
   prot_pool -> prot_AKU26040.1  (cytosol)
   Genes: IB49_05605

359. usage_prot_AKU26043.1
   prot_pool -> prot_AKU26043.1  (cytosol)
   Genes: IB49_05620

360. adenosine-3',5'-bisphosphate 3'-phosphohydrolase, EC 3.1.3.7, 3.1.3.97
   H2O + Adenosine 3',5'-bisphosphate + 0.469264 prot_AKU26043.1 -> Orthophosphate + AMP  (cytosol)
   Genes: IB49_05620
   Note: Included by getKEGGModelForOrganism (using HMMs)

361. adenosine-3',5'-bisphosphate 3'-phosphohydrolase (reversible), EC 3.1.3.7, 3.1.3.97
   Orthophosphate + AMP + 44.6586 prot_AKU26043.1 -> H2O + Adenosine 3',5'-bisphosphate  (cytosol)
   Genes: IB49_05620
   Note: Included by getKEGGModelForOrganism (using HMMs)

362. usage_prot_AKU26048.1
   prot_pool -> prot_AKU26048.1  (cytosol)
   Genes: IB49_05645

363. usage_prot_AKU26049.1
   prot_pool -> prot_AKU26049.1  (cytosol)
   Genes: IB49_05650

364. usage_prot_AKU26051.1
   prot_pool -> prot_AKU26051.1  (cytosol)
   Genes: IB49_05665

365. usage_prot_AKU26052.1
   prot_pool -> prot_AKU26052.1  (cytosol)
   Genes: IB49_05670

366. usage_prot_AKU26056.1
   prot_pool -> prot_AKU26056.1  (cytosol)
   Genes: IB49_05695

367. usage_prot_AKU26058.1
   prot_pool -> prot_AKU26058.1  (cytosol)
   Genes: IB49_05710

368. usage_prot_AKU26059.1
   prot_pool -> prot_AKU26059.1  (cytosol)
   Genes: IB49_05715

369. 2-Propyn-1-al:NAD+ oxidoreductase, EC 1.2.1.3
   H2O + NAD+ + 2-Propynal + 0.289489 prot_AKU26059.1 -> NADH + 2 H+ + Propynoate  (cytosol)
   Genes: IB49_05715
   Note: Included by getKEGGModelForOrganism (using HMMs)

370. 3alpha,7alpha-Dihydroxy-5beta-cholestan-26-al:NAD+ oxidoreductase, EC 1.2.1.3
   H2O + NAD+ + 3alpha,7alpha-Dihydroxy-5beta-cholestan-26-al + 76.2431 prot_AKU26059.1 -> NADH + 2 H+ + 3alpha,7alpha-Dihydroxy-5beta-cholestanate  (cytosol)
   Genes: IB49_05715
   Note: Included by getKEGGModelForOrganism (using HMMs)

371. usage_prot_AKU26062.1
   prot_pool -> prot_AKU26062.1  (cytosol)
   Genes: IB49_05740

372. usage_prot_AKU26063.1
   prot_pool -> prot_AKU26063.1  (cytosol)
   Genes: IB49_05745

373. usage_prot_AKU26065.1
   prot_pool -> prot_AKU26065.1  (cytosol)
   Genes: IB49_05755

374. usage_prot_AKU26067.1
   prot_pool -> prot_AKU26067.1  (cytosol)
   Genes: IB49_05765

375. usage_prot_AKU26071.1
   prot_pool -> prot_AKU26071.1  (cytosol)
   Genes: IB49_05785

376. usage_prot_AKU26078.1
   prot_pool -> prot_AKU26078.1  (cytosol)
   Genes: IB49_05820

377. usage_prot_AKU26083.1
   prot_pool -> prot_AKU26083.1  (cytosol)
   Genes: IB49_05850

378. usage_prot_AKU26084.1
   prot_pool -> prot_AKU26084.1  (cytosol)
   Genes: IB49_05855

379. usage_prot_AKU26091.1
   prot_pool -> prot_AKU26091.1  (cytosol)
   Genes: IB49_05915

380. usage_prot_AKU26095.1
   prot_pool -> prot_AKU26095.1  (cytosol)
   Genes: IB49_05935

381. usage_prot_AKU26109.1
   prot_pool -> prot_AKU26109.1  (cytosol)
   Genes: IB49_06015

382. usage_prot_AKU26123.1
   prot_pool -> prot_AKU26123.1  (cytosol)
   Genes: IB49_06110

383. all-trans-heptaprenyl-diphosphate diphosphate-lyase (cyclizing, tetraprenyl-beta-curcumene-forming), EC 4.2.3.130
   all-trans-Heptaprenyl diphosphate + 353.893 prot_AKU26123.1 -> Diphosphate + Tetraprenyl-beta-curcumene  (cytosol)
   Genes: IB49_06110
   Note: Included by getKEGGModelForOrganism (using HMMs)

384. usage_prot_AKU26125.1
   prot_pool -> prot_AKU26125.1  (cytosol)
   Genes: IB49_06120

385. ATP:L-selenomethione S-adenosyltransferase, EC 2.5.1.6
   H2O + ATP + L-Selenomethionine + 5.32121 prot_AKU26125.1 -> Orthophosphate + Diphosphate + Se-Adenosylselenomethionine  (cytosol)
   Genes: IB49_06120
   Note: Included by getKEGGModelForOrganism (using HMMs)

386. ATP:L-selenomethione S-adenosyltransferase (reversible), EC 2.5.1.6
   Orthophosphate + Diphosphate + Se-Adenosylselenomethionine + 37.8818 prot_AKU26125.1 -> H2O + ATP + L-Selenomethionine  (cytosol)
   Genes: IB49_06120
   Note: Included by getKEGGModelForOrganism (using HMMs)

387. usage_prot_AKU26126.1
   prot_pool -> prot_AKU26126.1  (cytosol)
   Genes: IB49_06130

388. usage_prot_AKU26137.1
   prot_pool -> prot_AKU26137.1  (cytosol)
   Genes: IB49_06190

389. usage_prot_AKU26144.1
   prot_pool -> prot_AKU26144.1  (cytosol)
   Genes: IB49_06240

390. usage_prot_AKU26145.1
   prot_pool -> prot_AKU26145.1  (cytosol)
   Genes: IB49_06250

391. usage_prot_AKU26146.1
   prot_pool -> prot_AKU26146.1  (cytosol)
   Genes: IB49_06255

392. usage_prot_AKU26147.1
   prot_pool -> prot_AKU26147.1  (cytosol)
   Genes: IB49_06270

393. usage_prot_AKU26151.1
   prot_pool -> prot_AKU26151.1  (cytosol)
   Genes: IB49_06300

394. usage_prot_AKU26152.1
   prot_pool -> prot_AKU26152.1  (cytosol)
   Genes: IB49_06305

395. usage_prot_AKU26153.1
   prot_pool -> prot_AKU26153.1  (cytosol)
   Genes: IB49_06310

396. usage_prot_AKU26177.1
   prot_pool -> prot_AKU26177.1  (cytosol)
   Genes: IB49_06575

397. usage_prot_AKU26182.1
   prot_pool -> prot_AKU26182.1  (cytosol)
   Genes: IB49_06610

398. usage_prot_AKU26183.1
   prot_pool -> prot_AKU26183.1  (cytosol)
   Genes: IB49_06615

399. usage_prot_AKU26187.1
   prot_pool -> prot_AKU26187.1  (cytosol)
   Genes: IB49_06635

400. usage_prot_AKU26190.1
   prot_pool -> prot_AKU26190.1  (cytosol)
   Genes: IB49_06650

401. usage_prot_AKU26215.1
   prot_pool -> prot_AKU26215.1  (cytosol)
   Genes: IB49_06815

402. Biotin_import_EXP_1
   2 H2O [cytosol] + 2 ATP [cytosol] + Biotin_e [extracellular] + 0.0709579 prot_AKU26215.1 [cytosol] -> 2 ADP [cytosol] + 2 Orthophosphate [cytosol] + 2 H+ [cytosol] + Biotin [cytosol]
   Genes: IB49_06815

403. usage_prot_AKU26217.1
   prot_pool -> prot_AKU26217.1  (cytosol)
   Genes: IB49_06830

404. usage_prot_AKU26222.1
   prot_pool -> prot_AKU26222.1  (cytosol)
   Genes: IB49_06865

405. usage_prot_AKU26226.1
   prot_pool -> prot_AKU26226.1  (cytosol)
   Genes: IB49_06885

406. usage_prot_AKU26230.1
   prot_pool -> prot_AKU26230.1  (cytosol)
   Genes: IB49_06910

407. usage_prot_AKU26231.1
   prot_pool -> prot_AKU26231.1  (cytosol)
   Genes: IB49_06915

408. usage_prot_AKU26232.1
   prot_pool -> prot_AKU26232.1  (cytosol)
   Genes: IB49_06925

409. usage_prot_AKU26235.1
   prot_pool -> prot_AKU26235.1  (cytosol)
   Genes: IB49_06945

410. usage_prot_AKU26268.1
   prot_pool -> prot_AKU26268.1  (cytosol)
   Genes: IB49_07135

411. usage_prot_AKU26272.1
   prot_pool -> prot_AKU26272.1  (cytosol)
   Genes: IB49_07180

412. usage_prot_AKU26273.1
   prot_pool -> prot_AKU26273.1  (cytosol)
   Genes: IB49_07185

413. usage_prot_AKU26274.1
   prot_pool -> prot_AKU26274.1  (cytosol)
   Genes: IB49_07190

414. Biotin_import_EXP_2
   2 H2O [cytosol] + 2 ATP [cytosol] + Biotin_e [extracellular] + 0.659796 prot_AKU26274.1 [cytosol] -> 2 ADP [cytosol] + 2 Orthophosphate [cytosol] + 2 H+ [cytosol] + Biotin [cytosol]
   Genes: IB49_07190

415. usage_prot_AKU26275.1
   prot_pool -> prot_AKU26275.1  (cytosol)
   Genes: IB49_07195

416. usage_prot_AKU26276.1
   prot_pool -> prot_AKU26276.1  (cytosol)
   Genes: IB49_07205

417. usage_prot_AKU26282.1
   prot_pool -> prot_AKU26282.1  (cytosol)
   Genes: IB49_07235

418. usage_prot_AKU26301.1
   prot_pool -> prot_AKU26301.1  (cytosol)
   Genes: IB49_07350

419. usage_prot_AKU26302.1
   prot_pool -> prot_AKU26302.1  (cytosol)
   Genes: IB49_07355

420. usage_prot_AKU26303.1
   prot_pool -> prot_AKU26303.1  (cytosol)
   Genes: IB49_07360

421. L-erythrulose-1-phosphate isomerase, EC 5.3.1.33
   Erythrulose 1-phosphate + 0.00621825 prot_AKU26303.1 -> D-Erythrulose 4-phosphate  (cytosol)
   Genes: IB49_07360
   Note: Included by getKEGGModelForOrganism (using HMMs)

422. L-erythrulose-1-phosphate isomerase (reversible), EC 5.3.1.33
   D-Erythrulose 4-phosphate + 0.0105323 prot_AKU26303.1 -> Erythrulose 1-phosphate  (cytosol)
   Genes: IB49_07360
   Note: Included by getKEGGModelForOrganism (using HMMs)

423. usage_prot_AKU26304.1
   prot_pool -> prot_AKU26304.1  (cytosol)
   Genes: IB49_07365

424. usage_prot_AKU26305.1
   prot_pool -> prot_AKU26305.1  (cytosol)
   Genes: IB49_07370

425. usage_prot_AKU26323.1
   prot_pool -> prot_AKU26323.1  (cytosol)
   Genes: IB49_07485

426. usage_prot_AKU26325.1
   prot_pool -> prot_AKU26325.1  (cytosol)
   Genes: IB49_07495

427. usage_prot_AKU26326.1
   prot_pool -> prot_AKU26326.1  (cytosol)
   Genes: IB49_07500

428. usage_prot_AKU26327.1
   prot_pool -> prot_AKU26327.1  (cytosol)
   Genes: IB49_07505

429. usage_prot_AKU26328.1
   prot_pool -> prot_AKU26328.1  (cytosol)
   Genes: IB49_07510

430. usage_prot_AKU26329.1
   prot_pool -> prot_AKU26329.1  (cytosol)
   Genes: IB49_07520

431. usage_prot_AKU26330.1
   prot_pool -> prot_AKU26330.1  (cytosol)
   Genes: IB49_07525

432. L-histidinol:NAD+ oxidoreductase, EC 1.1.1.23
   H2O + 2 NAD+ + L-Histidinol + 0.489744 prot_AKU26330.1 -> 2 NADH + 3 H+ + L-Histidine  (cytosol)
   Genes: IB49_07525
   Note: Included by getKEGGModelForOrganism (using HMMs) Closed in the default model.

433. usage_prot_AKU26331.1
   prot_pool -> prot_AKU26331.1  (cytosol)
   Genes: IB49_07530

434. usage_prot_AKU26332.1
   prot_pool -> prot_AKU26332.1  (cytosol)
   Genes: IB49_07535

435. usage_prot_AKU26335.1
   prot_pool -> prot_AKU26335.1  (cytosol)
   Genes: IB49_07560

436. Pyrophosphate phosphohydrolase
   H2O + Diphosphate + 0.152966 prot_AKU26335.1 -> 2 Orthophosphate + H+  (cytosol)
   Genes: IB49_07560

437. Triphosphate phosphohydrolase
   H2O + Triphosphate + 0.00111002 prot_AKU26335.1 -> Orthophosphate + Diphosphate  (cytosol)
   Genes: IB49_07560

438. usage_prot_AKU26355.1
   prot_pool -> prot_AKU26355.1  (cytosol)
   Genes: IB49_07675

439. usage_prot_AKU26396.1
   prot_pool -> prot_AKU26396.1  (cytosol)
   Genes: IB49_07930

440. usage_prot_AKU26404.1
   prot_pool -> prot_AKU26404.1  (cytosol)
   Genes: IB49_07975

441. usage_prot_AKU26405.1
   prot_pool -> prot_AKU26405.1  (cytosol)
   Genes: IB49_07990

442. usage_prot_AKU26406.1
   prot_pool -> prot_AKU26406.1  (cytosol)
   Genes: IB49_07995

443. usage_prot_AKU26408.1
   prot_pool -> prot_AKU26408.1  (cytosol)
   Genes: IB49_08005

444. usage_prot_AKU26432.1
   prot_pool -> prot_AKU26432.1  (cytosol)
   Genes: IB49_08200

445. usage_prot_AKU26456.1
   prot_pool -> prot_AKU26456.1  (cytosol)
   Genes: IB49_08350

446. usage_prot_AKU26460.1
   prot_pool -> prot_AKU26460.1  (cytosol)
   Genes: IB49_08370

447. usage_prot_AKU26463.1
   prot_pool -> prot_AKU26463.1  (cytosol)
   Genes: IB49_08390

448. usage_prot_AKU26468.1
   prot_pool -> prot_AKU26468.1  (cytosol)
   Genes: IB49_08420

449. usage_prot_AKU26469.1
   prot_pool -> prot_AKU26469.1  (cytosol)
   Genes: IB49_08425

450. usage_prot_AKU26472.1
   prot_pool -> prot_AKU26472.1  (cytosol)
   Genes: IB49_08440

451. usage_prot_AKU26480.1
   prot_pool -> prot_AKU26480.1  (cytosol)
   Genes: IB49_08485

452. Glucose_importABC
   2 H2O [cytosol] + 2 ATP [cytosol] + Glucose_e [extracellular] + 0.00292182 prot_AKU26480.1 [cytosol] + 0.00345666 prot_AKU26481.1 [cytosol] + 0.00450508 prot_AKU26482.1 [cytosol] + 0.00399142 prot_AKU27231.1 [cytosol] -> 2 ADP [cytosol] + 2 Orthophosphate [cytosol] + D-Glucose [cytosol] + 2 H+ [cytosol]
   Genes: IB49_08495 and IB49_08490 and IB49_08485 and IB49_13425

453. usage_prot_AKU26481.1
   prot_pool -> prot_AKU26481.1  (cytosol)
   Genes: IB49_08490

454. usage_prot_AKU26482.1
   prot_pool -> prot_AKU26482.1  (cytosol)
   Genes: IB49_08495

455. usage_prot_AKU26487.1
   prot_pool -> prot_AKU26487.1  (cytosol)
   Genes: IB49_08530

456. usage_prot_AKU26489.1
   prot_pool -> prot_AKU26489.1  (cytosol)
   Genes: IB49_08540

457. cellobiose glucohydrolase, EC 3.2.1.21
   H2O + Cellobiose + 0.718376 prot_AKU26489.1 -> 2 beta-D-Glucose  (cytosol)
   Genes: IB49_08540
   Note: Included by getKEGGModelForOrganism (using HMMs)

458. cellobiose glucohydrolase (reversible), EC 3.2.1.21
   2 beta-D-Glucose + 0.104038 prot_AKU26489.1 -> H2O + Cellobiose  (cytosol)
   Genes: IB49_08540
   Note: Included by getKEGGModelForOrganism (using HMMs)

459. Cellobiose_importABC
   2 ADP [cytosol] + 2 Orthophosphate [cytosol] + 2 H+ [cytosol] + Cellobiose [cytosol] + 0.114299 prot_AKU27231.1 [cytosol] + 0.127126 prot_AKU27293.1 [cytosol] + 0.0868192 prot_AKU27294.1 [cytosol] -> 2 H2O [cytosol] + 2 ATP [cytosol] + CELB [extracellular]
   Genes: IB49_13790 and IB49_13800 and IB49_13425

460. Cellobiose_importABC (reversible)
   2 H2O [cytosol] + 2 ATP [cytosol] + CELB [extracellular] + 0.02583 prot_AKU27231.1 [cytosol] + 0.0287287 prot_AKU27293.1 [cytosol] + 0.0196199 prot_AKU27294.1 [cytosol] -> 2 ADP [cytosol] + 2 Orthophosphate [cytosol] + 2 H+ [cytosol] + Cellobiose [cytosol]
   Genes: IB49_13790 and IB49_13800 and IB49_13425

461. usage_prot_AKU26497.1
   prot_pool -> prot_AKU26497.1  (cytosol)
   Genes: IB49_08600

462. usage_prot_AKU26498.1
   prot_pool -> prot_AKU26498.1  (cytosol)
   Genes: IB49_08605

463. usage_prot_AKU26499.1
   prot_pool -> prot_AKU26499.1  (cytosol)
   Genes: IB49_08610

464. usage_prot_AKU26504.1
   prot_pool -> prot_AKU26504.1  (cytosol)
   Genes: IB49_08635

465. usage_prot_AKU26512.1
   prot_pool -> prot_AKU26512.1  (cytosol)
   Genes: IB49_08675

466. usage_prot_AKU26513.1
   prot_pool -> prot_AKU26513.1  (cytosol)
   Genes: IB49_08680

467. D-ribose pyranase, EC 5.4.99.62
   beta-D-Ribopyranose + 0.224634 prot_AKU26513.1 -> beta-D-Ribofuranose  (cytosol)
   Genes: IB49_08680
   Note: Included by getKEGGModelForOrganism (using HMMs)

468. D-ribose pyranase (reversible), EC 5.4.99.62
   beta-D-Ribofuranose + 0.0572033 prot_AKU26513.1 -> beta-D-Ribopyranose  (cytosol)
   Genes: IB49_08680
   Note: Included by getKEGGModelForOrganism (using HMMs)

469. usage_prot_AKU26514.1
   prot_pool -> prot_AKU26514.1  (cytosol)
   Genes: IB49_08685

470. ATP:6-deoxy-6-sulfo-D-fructose 1-phosphotransferase, EC 2.7.1.184
   ATP + 6-Deoxy-6-sulfo-D-fructose + 0.0283505 prot_AKU26514.1 -> ADP + 6-Deoxy-6-sulfo-D-fructose 1-phosphate  (cytosol)
   Genes: IB49_08685
   Note: Included by getKEGGModelForOrganism (using HMMs)

471. ATP:6-deoxy-6-sulfo-D-fructose 1-phosphotransferase (reversible), EC 2.7.1.184
   ADP + 6-Deoxy-6-sulfo-D-fructose 1-phosphate + 9.12277 prot_AKU26514.1 -> ATP + 6-Deoxy-6-sulfo-D-fructose  (cytosol)
   Genes: IB49_08685
   Note: Included by getKEGGModelForOrganism (using HMMs)

472. usage_prot_AKU26524.1
   prot_pool -> prot_AKU26524.1  (cytosol)
   Genes: IB49_08765

473. usage_prot_AKU26525.1
   prot_pool -> prot_AKU26525.1  (cytosol)
   Genes: IB49_08770

474. usage_prot_AKU26538.1
   prot_pool -> prot_AKU26538.1  (cytosol)
   Genes: IB49_08890

475. usage_prot_AKU26540.1
   prot_pool -> prot_AKU26540.1  (cytosol)
   Genes: IB49_08905

476. 4-O-beta-D-mannopyranosyl-N-acetyl-D-glucosamine:phosphate alpha-D-mannosyltransferase, EC 2.4.1.320
   Orthophosphate + beta-D-Mannosyl-1,4-N-acetyl-D-glucosamine + 0.0959257 prot_AKU26540.1 -> N-Acetyl-D-glucosamine + D-Mannose 1-phosphate  (cytosol)
   Genes: IB49_08905
   Note: Included by getKEGGModelForOrganism (using HMMs)

477. 4-O-beta-D-mannopyranosyl-N-acetyl-D-glucosamine:phosphate alpha-D-mannosyltransferase (reversible), EC 2.4.1.320
   N-Acetyl-D-glucosamine + D-Mannose 1-phosphate + 0.0273881 prot_AKU26540.1 -> Orthophosphate + beta-D-Mannosyl-1,4-N-acetyl-D-glucosamine  (cytosol)
   Genes: IB49_08905
   Note: Included by getKEGGModelForOrganism (using HMMs)

478. beta-D-mannopyranosyl-(1->2)-D-mannopyranose:phosphate alpha-D-mannosyltransferase (reversible), EC 2.4.1.339
   D-Mannose + D-Mannose 1-phosphate + 0.00592578 prot_AKU26540.1 -> Orthophosphate + beta-1,2-Mannobiose  (cytosol)
   Genes: IB49_08905
   Note: Included by getKEGGModelForOrganism (using HMMs)

479. beta-D-mannopyranosyl-(1->2)-D-mannopyranose:phosphate alpha-D-mannosyltransferase, EC 2.4.1.339
   Orthophosphate + beta-1,2-Mannobiose + 0.346304 prot_AKU26540.1 -> D-Mannose + D-Mannose 1-phosphate  (cytosol)
   Genes: IB49_08905
   Note: Included by getKEGGModelForOrganism (using HMMs)

480. usage_prot_AKU26548.1
   prot_pool -> prot_AKU26548.1  (cytosol)
   Genes: IB49_08965

481. usage_prot_AKU26568.1
   prot_pool -> prot_AKU26568.1  (cytosol)
   Genes: IB49_09080

482. dTDPglucose 4-epimerase, EC 5.1.3.2
   dTDP-glucose + 2.71301 prot_AKU26568.1 -> dTDP-galactose  (cytosol)
   Genes: IB49_09080
   Note: Included by getKEGGModelForOrganism (using HMMs)

483. dTDPglucose 4-epimerase (reversible), EC 5.1.3.2
   dTDP-galactose + 0.0113048 prot_AKU26568.1 -> dTDP-glucose  (cytosol)
   Genes: IB49_09080
   Note: Included by getKEGGModelForOrganism (using HMMs)

484. usage_prot_AKU26569.1
   prot_pool -> prot_AKU26569.1  (cytosol)
   Genes: IB49_09085

485. usage_prot_AKU26570.1
   prot_pool -> prot_AKU26570.1  (cytosol)
   Genes: IB49_09090

486. usage_prot_AKU26577.1
   prot_pool -> prot_AKU26577.1  (cytosol)
   Genes: IB49_09125

487. usage_prot_AKU26579.1
   prot_pool -> prot_AKU26579.1  (cytosol)
   Genes: IB49_09140

488. usage_prot_AKU26580.1
   prot_pool -> prot_AKU26580.1  (cytosol)
   Genes: IB49_09145

489. usage_prot_AKU26581.1
   prot_pool -> prot_AKU26581.1  (cytosol)
   Genes: IB49_09150

490. usage_prot_AKU26582.1
   prot_pool -> prot_AKU26582.1  (cytosol)
   Genes: IB49_09155

491. usage_prot_AKU26590.1
   prot_pool -> prot_AKU26590.1  (cytosol)
   Genes: IB49_09195

492. usage_prot_AKU26603.1
   prot_pool -> prot_AKU26603.1  (cytosol)
   Genes: IB49_09265

493. usage_prot_AKU26606.1
   prot_pool -> prot_AKU26606.1  (cytosol)
   Genes: IB49_09280

494. usage_prot_AKU26607.1
   prot_pool -> prot_AKU26607.1  (cytosol)
   Genes: IB49_09285

495. usage_prot_AKU26608.1
   prot_pool -> prot_AKU26608.1  (cytosol)
   Genes: IB49_09290

496. usage_prot_AKU26609.1
   prot_pool -> prot_AKU26609.1  (cytosol)
   Genes: IB49_09295

497. usage_prot_AKU26610.1
   prot_pool -> prot_AKU26610.1  (cytosol)
   Genes: IB49_09300

498. usage_prot_AKU26611.1
   prot_pool -> prot_AKU26611.1  (cytosol)
   Genes: IB49_09305

499. usage_prot_AKU26612.1
   prot_pool -> prot_AKU26612.1  (cytosol)
   Genes: IB49_09310

500. usage_prot_AKU26613.1
   prot_pool -> prot_AKU26613.1  (cytosol)
   Genes: IB49_09315

501. hydrogen:ferredoxin oxidoreductase;, EC 1.12.7.2, 1.12.99.-
   2 Oxidized ferredoxin + Hydrogen + 0.382485 prot_AKU26613.1 -> 2 H+ + 2 Reduced ferredoxin  (cytosol)
   Genes: IB49_09315
   Note: Included by getKEGGModelForOrganism (using HMMs)

502. usage_prot_AKU26614.1
   prot_pool -> prot_AKU26614.1  (cytosol)
   Genes: IB49_09325

503. usage_prot_AKU26615.1
   prot_pool -> prot_AKU26615.1  (cytosol)
   Genes: IB49_09330

504. usage_prot_AKU26616.1
   prot_pool -> prot_AKU26616.1  (cytosol)
   Genes: IB49_09335

505. usage_prot_AKU26617.1
   prot_pool -> prot_AKU26617.1  (cytosol)
   Genes: IB49_09340

506. usage_prot_AKU26618.1
   prot_pool -> prot_AKU26618.1  (cytosol)
   Genes: IB49_09345

507. usage_prot_AKU26619.1
   prot_pool -> prot_AKU26619.1  (cytosol)
   Genes: IB49_09350

508. usage_prot_AKU26620.1
   prot_pool -> prot_AKU26620.1  (cytosol)
   Genes: IB49_09355

509. usage_prot_AKU26621.1
   prot_pool -> prot_AKU26621.1  (cytosol)
   Genes: IB49_09360

510. usage_prot_AKU26622.1
   prot_pool -> prot_AKU26622.1  (cytosol)
   Genes: IB49_09365

511. usage_prot_AKU26623.1
   prot_pool -> prot_AKU26623.1  (cytosol)
   Genes: IB49_09370

512. usage_prot_AKU26624.1
   prot_pool -> prot_AKU26624.1  (cytosol)
   Genes: IB49_09375

513. usage_prot_AKU26626.1
   prot_pool -> prot_AKU26626.1  (cytosol)
   Genes: IB49_09385

514. usage_prot_AKU26627.1
   prot_pool -> prot_AKU26627.1  (cytosol)
   Genes: IB49_09390

515. usage_prot_AKU26629.1
   prot_pool -> prot_AKU26629.1  (cytosol)
   Genes: IB49_09400

516. usage_prot_AKU26633.1
   prot_pool -> prot_AKU26633.1  (cytosol)
   Genes: IB49_09425

517. usage_prot_AKU26638.1
   prot_pool -> prot_AKU26638.1  (cytosol)
   Genes: IB49_09450

518. usage_prot_AKU26641.1
   prot_pool -> prot_AKU26641.1  (cytosol)
   Genes: IB49_09470

519. usage_prot_AKU26642.1
   prot_pool -> prot_AKU26642.1  (cytosol)
   Genes: IB49_09475

520. usage_prot_AKU26643.1
   prot_pool -> prot_AKU26643.1  (cytosol)
   Genes: IB49_09480

521. usage_prot_AKU26644.1
   prot_pool -> prot_AKU26644.1  (cytosol)
   Genes: IB49_09485